AGORA2 Streptococcus agalactiae str Gottschalk 999B: Transport, extracellular (part 2 of 3)
Organism: Streptococcus agalactiae str Gottschalk 999B
464 reactions and 132 genes.

reaction | equation | compartment | EC | gene rule | PMID
Glucuronate transport in via proton symport Deaminated Amiodarone Glucuronide (M14) | Deaminated Amiodarone Glucuronide (M14) [extracellular space] + H+ [extracellular space] -> Deaminated Amiodarone Glucuronide (M14) [cytosol] + H+ [cytosol] | several | - | - | -
beta-glucuronidase reaction product export Deaminated Amiodarone (M5) | Deaminated Amiodarone (M5) [cytosol] -> Deaminated Amiodarone (M5) [extracellular space] | several | - | - | -
diacetyl transport out via proton antiport | Diacetyl [cytosol] + H+ [extracellular space] -> Diacetyl [extracellular space] + H+ [cytosol] | several | - | - | -
M-diaminopimelic acid ABC transport | meso-2,6-Diaminoheptanedioate [extracellular space] + ATP [cytosol] + H2O [cytosol] -> meso-2,6-Diaminoheptanedioate [cytosol] + ADP [cytosol] + H+ [cytosol] + phosphate [cytosol] | several | - | - | -
Glucuronate transport in via proton symport Diclofenac Acyl Glucuronide | Diclofenac Acyl Glucuronide [extracellular space] + H+ [extracellular space] -> Diclofenac Acyl Glucuronide [cytosol] + H+ [cytosol] | several | - | - | -
beta-glucuronidase reaction product export Diclofenac | Diclofenac [cytosol] -> Diclofenac [extracellular space] | several | - | - | -
Glucuronate transport in via proton symport Di-N-Desethylamiodarone Glucuronide Conjugate (DDEA_Glc) | Di-N-Desethylamiodarone Glucuronide Conjugate (DDEA_Glc) [extracellular space] + H+ [extracellular space] -> Di-N-Desethylamiodarone Glucuronide Conjugate (DDEA_Glc) [cytosol] + H+ [cytosol] | several | - | - | -
beta-glucuronidase reaction product export Di-N-Desethylamiodarone (DDEA) | Di-N-Desethylamiodarone (DDEA) [cytosol] -> Di-N-Desethylamiodarone (DDEA) [extracellular space] | several | - | - | -
Glucuronate transport in via proton symport Desmethylastemozole Glucuronide | Desmethylastemozole Glucuronide [extracellular space] + H+ [extracellular space] -> Desmethylastemozole Glucuronide [cytosol] + H+ [cytosol] | several | - | - | -
beta-glucuronidase reaction product export Desmethylastemizole | Desmethylastemizole [cytosol] -> Desmethylastemizole [extracellular space] | several | - | - | -
Gemcitabine (2,2-difluorodeoxycytidine) Purine nucleoside ABC transporter | ATP [cytosol] + Gemcitabine [extracellular space] + H2O [cytosol] -> ADP [cytosol] + Gemcitabine [cytosol] + H+ [cytosol] + phosphate [cytosol] | several | - | 1105242.3.1064_23.peg or 1105242.3.1070_22.peg or 1105242.3.1071_23.peg or 1105242.3.1072_24.peg or 1105242.3.1073_25.peg | -
2,2-Difluorodeoxyuridine export | 2,2-Difluorodeoxyuridine [cytosol] -> 2,2-Difluorodeoxyuridine [extracellular space] | several | - | 1105242.3.1064_23.peg or 1105242.3.1070_22.peg or 1105242.3.1071_23.peg or 1105242.3.1072_24.peg or 1105242.3.1073_25.peg | -
Glucuronate transport in via proton symport Digoxin 16-Glucuronide | Digoxin 16-Glucuronide [extracellular space] + H+ [extracellular space] -> Digoxin 16-Glucuronide [cytosol] + H+ [cytosol] | several | - | - | -
beta-glucuronidase reaction product export Digoxin | Digoxin [cytosol] -> Digoxin [extracellular space] | several | - | - | -
Glucuronate transport in via proton symport Deleobuvir Glucuronide | Deleobuvir Glucuronide [extracellular space] + H+ [extracellular space] -> Deleobuvir Glucuronide [cytosol] + H+ [cytosol] | several | - | - | -
beta-glucuronidase reaction product export Deleobuvir | Deleobuvir [cytosol] -> Deleobuvir [extracellular space] | several | - | - | -
beta-glucuronidase reaction product export 5-O-Desmethyl Donepezil | 5-O-Desmethyl Donepezil [cytosol] -> 5-O-Desmethyl Donepezil [extracellular space] | several | - | - | -
beta-glucuronidase reaction product export 6-O-Desmethyldonepezil | 6-O-Desmethyldonepezil [cytosol] -> 6-O-Desmethyldonepezil [extracellular space] | several | - | - | -
Glucuronate transport in via proton symport Donepezil Metabolite M11 | Donepezil Metabolite M11 [extracellular space] + H+ [extracellular space] -> Donepezil Metabolite M11 [cytosol] + H+ [cytosol] | several | - | - | -
Glucuronate transport in via proton symport Donepezil Metabolite M12 | Donepezil Metabolite M12 [extracellular space] + H+ [extracellular space] -> Donepezil Metabolite M12 [cytosol] + H+ [cytosol] | several | - | - | -
Glucuronate transport in via proton symport Donepezil Metabolite M13 | Donepezil Metabolite M13 [extracellular space] + H+ [extracellular space] -> Donepezil Metabolite M13 [cytosol] + H+ [cytosol] | several | - | - | -
Glucuronate transport in via proton symport Donepezil Metabolite M14 | Donepezil Metabolite M14 [extracellular space] + H+ [extracellular space] -> Donepezil Metabolite M14 [cytosol] + H+ [cytosol] | several | - | - | -
beta-glucuronidase reaction product export Donepezil Metabolite M9 | Donepezil Metabolite M9 [cytosol] -> Donepezil Metabolite M9 [extracellular space] | several | - | - | -
Glucuronate transport in via proton symport Etravarine Dihydroxylated Glucuronide | Etravarine Dihydroxylated Glucuronide [extracellular space] + H+ [extracellular space] -> Etravarine Dihydroxylated Glucuronide [cytosol] + H+ [cytosol] | several | - | - | -
beta-glucuronidase reaction product export Etravarine Dihydroxylated (M4  M5  M6) | Etravarine Dihydroxylated (M4, M5, M6) [cytosol] -> Etravarine Dihydroxylated (M4, M5, M6) [extracellular space] | several | - | - | -
Glucuronate transport in via proton symport Dihydroxyvoriconazole Glucuronide | Dihydroxyvoriconazole Glucuronide [extracellular space] + H+ [extracellular space] -> Dihydroxyvoriconazole Glucuronide [cytosol] + H+ [cytosol] | several | - | - | -
beta-glucuronidase reaction product export Dihydroxyvoriconazole | Dihydroxyvoriconazole [cytosol] -> Dihydroxyvoriconazole [extracellular space] | several | - | - | -
Deoxyribose transport via ABC system | ATP [cytosol] + 2-deoxy-D-ribose [extracellular space] + H2O [cytosol] -> ADP [cytosol] + 2-deoxy-D-ribose [cytosol] + H+ [cytosol] + phosphate [cytosol] | several | - | SAG0216_RS114010 and SAG0216_RS114015 and SAG0216_RS114005 and SAG0216_RS114020 | -
Glucuronate transport in via proton symport Dextrorphan O-Glucuronide | Dextrorphan O-Glucuronide [extracellular space] + H+ [extracellular space] -> Dextrorphan O-Glucuronide [cytosol] + H+ [cytosol] | several | - | - | -
beta-glucuronidase reaction product export Dextrorphan | Dextrorphan [cytosol] -> Dextrorphan [extracellular space] | several | - | - | -
D-Lactate Transport via Proton Symport | H+ [extracellular space] + D-lactate [extracellular space] <-> H+ [cytosol] + D-lactate [cytosol] | several | - | - | -
Glucuronate transport in via proton symport Efavirenz Glucuronide | Efavirenz Glucuronide [extracellular space] + H+ [extracellular space] -> Efavirenz Glucuronide [cytosol] + H+ [cytosol] | several | - | - | -
beta-glucuronidase reaction product export Efavirenz | Efavirenz [cytosol] -> Efavirenz [extracellular space] | several | - | - | -
Glucuronate transport in via proton symport Eltrombopag Glucuronide (M2) | Eltrombopag Glucuronide (M2) [extracellular space] + H+ [extracellular space] -> Eltrombopag Glucuronide (M2) [cytosol] + H+ [cytosol] | several | - | - | -
Glucuronate transport in via proton symport Eltrombopag M3 (Glucuronide Conjugate) | Eltrombopag M3 (Glucuronide Conjugate) [extracellular space] + H+ [extracellular space] -> Eltrombopag M3 (Glucuronide Conjugate) [cytosol] + H+ [cytosol] | several | - | - | -
Glucuronate transport in via proton symport Eltrombopag M4 (Glucuronide Conjugate) | Eltrombopag M4 (Glucuronide Conjugate) [extracellular space] + H+ [extracellular space] -> Eltrombopag M4 (Glucuronide Conjugate) [cytosol] + H+ [cytosol] | several | - | - | -
beta-glucuronidase reaction product export Eltrombopag | Eltrombopag [cytosol] -> Eltrombopag [extracellular space] | several | - | - | -
beta-glucuronidase reaction product export estradiol | Estradiol c [cytosol] -> Estradiol c [extracellular space] | several | - | - | -
beta-glucuronidase reaction product export estriol | Estriol c [cytosol] -> Estriol c [extracellular space] | several | - | - | -
beta-glucuronidase reaction product export estrone | Estrone cytosol [cytosol] -> Estrone cytosol [extracellular space] | several | - | - | -
ethanol reversible transport via proton symport | Ethanol [extracellular space] + H+ [extracellular space] <-> Ethanol [cytosol] + H+ [cytosol] | several | - | - | -
Glucuronate transport in via proton symport Ezetimibe Glucuronide | Ezetimibe Glucuronide [extracellular space] + H+ [extracellular space] -> Ezetimibe Glucuronide [cytosol] + H+ [cytosol] | several | - | - | -
beta-glucuronidase reaction product export Ezetimibe | Ezetimibe [cytosol] -> Ezetimibe [extracellular space] | several | - | - | -
iron (II) transport via ABC system | ATP [cytosol] + Fe2+ [extracellular space] + H2O [cytosol] -> ADP [cytosol] + Fe2+ [cytosol] + H+ [cytosol] + phosphate [cytosol] | several | - | - | -
iron (III) transport via ABC system | ATP [cytosol] + Fe3+ [extracellular space] + H2O [cytosol] -> ADP [cytosol] + Fe3+ [cytosol] + H+ [cytosol] + phosphate [cytosol] | several | 3.6.3.30 | - | -
Ferrichrome transport via ABC module | ATP [cytosol] + Ferrichrome [extracellular space] + H2O [cytosol] -> ADP [cytosol] + Ferrichrome [cytosol] + H+ [cytosol] + phosphate [cytosol] | several | - | unknown genes and SAG0216_RS114290) or unknown genes and (SAG0216_RS114280 or SAG0216_RS119995)) | -
iron (III) dicitrate transport via ABC system | ATP [cytosol] + 2 Citrate [extracellular space] + Fe3+ [extracellular space] + H2O [cytosol] -> ADP [cytosol] + 2 Citrate [cytosol] + Fe3+ [cytosol] + H+ [cytosol] + phosphate [cytosol] | several | - | SAG0216_RS114275 | -
Folate Transport by ABCa11 | ATP [cytosol] + Folate [cytosol] + H2O [cytosol] -> ADP [cytosol] + Folate [extracellular space] + H+ [cytosol] + phosphate [cytosol] | several | - | 1105242.3.778_27.peg | -
formate transport via diffusion | Formate [extracellular space] <-> Formate [cytosol] | several | - | - | -
D-fructose transport via PEP:Pyr PTS | D-Fructose [extracellular space] + Phosphoenolpyruvate [cytosol] -> D-Fructose 1-phosphate [cytosol] + Pyruvate [cytosol] | several | - | (SAG0216_RS113960 or SAG0216_RS120245) and unknown gene and SAG0216_RS120245 and SAG0216_RS120245 and SAG0216_RS117155 | -
Glucuronate transport in via proton symport fluvstatin-glucuronide | fluvstatin-glucuronide [extracellular space] + H+ [extracellular space] -> fluvstatin-glucuronide [cytosol] + H+ [cytosol] | several | - | - | -
Glucuronate transport in via proton symport des-isopropyl-dihydro-fluvastatin-tetranor-glucuronide | des-isopropyl-dihydro-fluvastatin-tetranor-glucuronide [extracellular space] + H+ [extracellular space] -> des-isopropyl-dihydro-fluvastatin-tetranor-glucuronide [cytosol] + H+ [cytosol] | several | - | - | -
beta-glucuronidase reaction product export des-isopropyl-dihydro-fluvastatin-tetranor | des-isopropyl-dihydro-fluvastatin-tetranor [cytosol] -> des-isopropyl-dihydro-fluvastatin-tetranor [extracellular space] | several | - | - | -
beta-glucuronidase reaction product export fluvastatin | fluvastatin [cytosol] -> fluvastatin [extracellular space] | several | - | - | -
Galactitol transport via PEP:Pyr PTS | galactitol [extracellular space] + Phosphoenolpyruvate [cytosol] -> Galactitol 1-phosphate [cytosol] + Pyruvate [cytosol] | several | - | (SAG0216_RS121490 or SAG0216_RS113630 or SAG0216_RS121505) and SAG0216_RS117155 and SAG0216_RS121495 and (SAG0216_RS121485 or SAG0216_RS121510) and unknown gene | -
D-galactose transport via ABC system | ATP [cytosol] + D-Galactose [extracellular space] + H2O [cytosol] -> ADP [cytosol] + D-Galactose [cytosol] + H+ [cytosol] + phosphate [cytosol] | several | 3.6.3.17 | - | -
D-glucosamine transport via PEP:Pyr PTS | D-Glucosamine [extracellular space] + Phosphoenolpyruvate [cytosol] -> D-Glucosamine 6-phosphate [cytosol] + Pyruvate [cytosol] | several | - | unknown gene and SAG0216_RS117155 | -
gbbtn[c] ABC transport | ATP [cytosol] + gamma-butyrobetaine [extracellular space] + H2O [cytosol] -> ADP [cytosol] + gamma-butyrobetaine [cytosol] + H+ [cytosol] + phosphate [cytosol] | several | - | SAG0216_RS113665 and SAG0216_RS113670 and SAG0216_RS113670 | -
Glucuronate transport in via proton symport glucuronide-conjugate of 3-methoxy-acetaminophen | glucuronide-conjugate of 3-methoxy-acetaminophen [extracellular space] + H+ [extracellular space] -> glucuronide-conjugate of 3-methoxy-acetaminophen [cytosol] + H+ [cytosol] | several | - | - | -
glucuronate transport in via proton symport | D-glucuronate [extracellular space] + H+ [extracellular space] <-> D-glucuronate [cytosol] + H+ [cytosol] | several | - | - | -
D-glucose transport via ABC system | ATP [cytosol] + D-glucose [extracellular space] + H2O [cytosol] -> ADP [cytosol] + D-glucose [cytosol] + H+ [cytosol] + phosphate [cytosol] | several | 3.6.3.17 | unknown genes and SAG0216_RS121465) or SAG0216_RS113345 | -
D-glucose transport via PEP:Pyr PTS | D-glucose [extracellular space] + Phosphoenolpyruvate [cytosol] -> D-Glucose 6-phosphate [cytosol] + Pyruvate [cytosol] | several | - | unknown genes and SAG0216_RS117155 and unknown genes or (SAG0216_RS113180 and SAG0216_RS113180) | -
L-glutamine transport via ABC system | ATP [cytosol] + L-glutamine [extracellular space] + H2O [cytosol] -> ADP [cytosol] + L-glutamine [cytosol] + H+ [cytosol] + phosphate [cytosol] | several | 3.6.3.21 | 1105242.3.431_24.peg | -
Glucuronate transport in via proton symport Galantamine Glucuronide | Galantamine Glucuronide [extracellular space] + H+ [extracellular space] -> Galantamine Glucuronide [cytosol] + H+ [cytosol] | several | - | - | -
beta-glucuronidase reaction product export Galantamine | Galantamine [cytosol] -> Galantamine [extracellular space] | several | - | - | -
L-glutamate transport via proton symport, reversible | L-glutamate [extracellular space] + H+ [extracellular space] <-> L-glutamate [cytosol] + H+ [cytosol] | several | - | - | -
Glycyl-L-asparagine transport via ABC system | ATP [cytosol] + Glycyl-L-asparagine [extracellular space] + H2O [cytosol] -> ADP [cytosol] + Glycyl-L-asparagine [cytosol] + H+ [cytosol] + phosphate [cytosol] | several | - | SAG0216_RS121575 or (SAG0216_RS121585 or SAG0216_RS119460) or (SAG0216_RS119465 or SAG0216_RS121580) or (SAG0216_RS114430 or SAG0216_RS121595) | -
Glycyl-L-aspartate transport via ABC system | ATP [cytosol] + Glycyl-L-aspartate [extracellular space] + H2O [cytosol] -> ADP [cytosol] + Glycyl-L-aspartate [cytosol] + H+ [cytosol] + phosphate [cytosol] | several | - | SAG0216_RS121575 or (SAG0216_RS119460 or SAG0216_RS121585) or (SAG0216_RS119465 or SAG0216_RS121580) or (SAG0216_RS121595 or SAG0216_RS114430) | -
Glycine betaine transport via ABC system | ATP [cytosol] + glycine betaine [extracellular space] + H2O [cytosol] -> ADP [cytosol] + glycine betaine [cytosol] + H+ [cytosol] + phosphate [cytosol] | several | - | (SAG0216_RS113665 and SAG0216_RS113670 and SAG0216_RS113670) or SAG0216_RS111390 or SAG0216_RS0111335 or SAG0216_RS113665 | -
Glycine betaine transport via proton symport, reversible | glycine betaine [extracellular space] + H+ [extracellular space] <-> glycine betaine [cytosol] + H+ [cytosol] | several | - | SAG0216_RS118200 | -
glycerol-3-phosphate transport in via proton symport | Glycerol 3-phosphate [extracellular space] + H+ [extracellular space] <-> Glycerol 3-phosphate [cytosol] + H+ [cytosol] | several | - | SAG0216_RS119790 or WP_000914221.1 | -
Gly-Cys ABC transporter | ATP [cytosol] + Gly-Cys [extracellular space] + H2O [cytosol] -> ADP [cytosol] + Gly-Cys [cytosol] + H+ [cytosol] + phosphate [cytosol] | several | - | SAG0216_RS121575 or (SAG0216_RS119460 or SAG0216_RS121585) or (SAG0216_RS119465 or SAG0216_RS121580) or (SAG0216_RS121595 or SAG0216_RS114430) | -
Glycerol Transport via Channel | Glycerol [cytosol] <-> Glycerol [extracellular space] | several | - | QOR44_RS01580 [WP_000350763.1] or SAG0216_RS112775 or SAG0216_RS114955 | -
Glycyl-L-glutamine transport via ABC system | ATP [cytosol] + Glycyl-L-glutamine [extracellular space] + H2O [cytosol] -> ADP [cytosol] + Glycyl-L-glutamine [cytosol] + H+ [cytosol] + phosphate [cytosol] | several | - | SAG0216_RS121575 or (SAG0216_RS121585 or SAG0216_RS119460) or (SAG0216_RS121580 or SAG0216_RS119465) or (SAG0216_RS121595 or SAG0216_RS114430) | -
Glycyl-L-glutamate transport via ABC system | ATP [cytosol] + Glycyl-L-glutamate [extracellular space] + H2O [cytosol] -> ADP [cytosol] + Glycyl-L-glutamate [cytosol] + H+ [cytosol] + phosphate [cytosol] | several | - | SAG0216_RS121575 or (SAG0216_RS121585 or SAG0216_RS119460) or (SAG0216_RS121580 or SAG0216_RS119465) or (SAG0216_RS114430 or SAG0216_RS121595) | -
Transport of Glycylleucine by the Apical Pept1 Amino Acid Transporters | Glycylleucine [extracellular space] + H+ [extracellular space] -> Glycylleucine [cytosol] + H+ [cytosol] | several | - | SAG0216_RS121575 or (SAG0216_RS119460 or SAG0216_RS121585) or (SAG0216_RS121580 or SAG0216_RS119465) or (SAG0216_RS114430 or SAG0216_RS121595) | -
Glycyl-L-methionine transport via ABC system | ATP [cytosol] + Glycyl-L-methionine [extracellular space] + H2O [cytosol] -> ADP [cytosol] + Glycyl-L-methionine [cytosol] + H+ [cytosol] + phosphate [cytosol] | several | - | SAG0216_RS121575 or (SAG0216_RS119460 or SAG0216_RS121585) or (SAG0216_RS121580 or SAG0216_RS119465) or (SAG0216_RS121595 or SAG0216_RS114430) | -
Glycyl-L-phenylalanine transport via ABC system | ATP [cytosol] + Glycylphenylalanine [extracellular space] + H2O [cytosol] -> ADP [cytosol] + Glycylphenylalanine [cytosol] + H+ [cytosol] + phosphate [cytosol] | several | - | SAG0216_RS121575 or (SAG0216_RS121585 or SAG0216_RS119460) or (SAG0216_RS119465 or SAG0216_RS121580) or (SAG0216_RS121595 or SAG0216_RS114430) | -
Glycyl-L-proline transport via ABC system | ATP [cytosol] + Glycylproline [extracellular space] + H2O [cytosol] -> ADP [cytosol] + Glycylproline [cytosol] + H+ [cytosol] + phosphate [cytosol] | several | - | SAG0216_RS121575 or (SAG0216_RS119460 or SAG0216_RS121585) or (SAG0216_RS119465 or SAG0216_RS121580) or (SAG0216_RS121595 or SAG0216_RS114430) | -
Glycyl-L-tyrosine transport via ABC system | ATP [cytosol] + Glycyl-L-tyrosine [extracellular space] + H2O [cytosol] -> ADP [cytosol] + Glycyl-L-tyrosine [cytosol] + H+ [cytosol] + phosphate [cytosol] | several | - | SAG0216_RS121575 or (SAG0216_RS121585 or SAG0216_RS119460) or (SAG0216_RS119465 or SAG0216_RS121580) or (SAG0216_RS114430 or SAG0216_RS121595) | -
Glucuronate transport in via proton symport Gemfibrozil 1-O-Beta-Glucuronide | Gemfibrozil 1-O-Beta-Glucuronide [extracellular space] + H+ [extracellular space] -> Gemfibrozil 1-O-Beta-Glucuronide [cytosol] + H+ [cytosol] | several | - | - | -
Glucuronate transport in via proton symport M3 Glucuronide | M3 Glucuronide [extracellular space] + H+ [extracellular space] -> M3 Glucuronide [cytosol] + H+ [cytosol] | several | - | - | -
beta-glucuronidase reaction product export Gemfibrozil M3 (Benzoic Acid Metabolite) | Gemfibrozil M3 (Benzoic Acid Metabolite) [cytosol] -> Gemfibrozil M3 (Benzoic Acid Metabolite) [extracellular space] | several | - | - | -
Glucuronate transport in via proton symport M2 Glucuronide | M2 Glucuronide [extracellular space] + H+ [extracellular space] -> M2 Glucuronide [cytosol] + H+ [cytosol] | several | - | - | -
beta-glucuronidase reaction product export Gemfibrozil M2 (Benzyl Alcohol Metabolite) | Gemfibrozil M2 (Benzyl Alcohol Metabolite) [cytosol] -> Gemfibrozil M2 (Benzyl Alcohol Metabolite) [extracellular space] | several | - | - | -
Glucuronate transport in via proton symport M1 Glucuronide | M1 Glucuronide [extracellular space] + H+ [extracellular space] -> M1 Glucuronide [cytosol] + H+ [cytosol] | several | - | - | -
beta-glucuronidase reaction product export Gemfibrozil M1 (4-Ring Hydroxylated Metabolite) | Gemfibrozil M1 (4-Ring Hydroxylated Metabolite) [cytosol] -> Gemfibrozil M1 (4-Ring Hydroxylated Metabolite) [extracellular space] | several | - | - | -
beta-glucuronidase reaction product export Gemfibrozil | Gemfibrozil [cytosol] -> Gemfibrozil [extracellular space] | several | - | - | -
Glucuronate transport in via proton symport glucuronide-thiomethyl-acetaminophen conjugate | glucuronide-thiomethyl-acetaminophen conjugate [extracellular space] + H+ [extracellular space] -> glucuronide-thiomethyl-acetaminophen conjugate [cytosol] + H+ [cytosol] | several | - | - | -
H2O Transport via Diffusion | H2O [extracellular space] <-> H2O [cytosol] | several | - | - | -
Heme transport via ABC system | ATP [cytosol] + H2O [cytosol] + Protoheme [extracellular space] -> ADP [cytosol] + H+ [cytosol] + Protoheme [cytosol] + phosphate [cytosol] | several | 3.6.3.41 | - | -
Transport of L-Histidine by Y+ Transporter | L-histidine [cytosol] <-> L-histidine [extracellular space] | several | - | 1105242.3.444_16.peg | -
Hydroxymethylpyrimidine transport via ABC | 4-Amino-5-hydroxymethyl-2-methylpyrimidine [extracellular space] + ATP [cytosol] + H2O [cytosol] -> 4-Amino-5-hydroxymethyl-2-methylpyrimidine [cytosol] + ADP [cytosol] + H+ [cytosol] + phosphate [cytosol] | several | - | 1105242.3.2010.peg | -
Glucuronate transport in via proton symport Hesperetin 3 7-Diglucuronide | H+ [extracellular space] + Hesperetin 3,7-Diglucuronide [extracellular space] -> H+ [cytosol] + Hesperetin 3,7-Diglucuronide [cytosol] | several | - | - | -
Glucuronate transport in via proton symport Hesperetin 3-O-Glucuronide 7-Sulfate | H+ [extracellular space] + Hesperetin 3-O-Glucuronide 7-Sulfate [extracellular space] -> H+ [cytosol] + Hesperetin 3-O-Glucuronide 7-Sulfate [cytosol] | several | - | - | -
beta-glucuronidase reaction product export Hesperetin 3-O-Sulfate | Hesperetin 3-O-Sulfate [cytosol] -> Hesperetin 3-O-Sulfate [extracellular space] | several | - | - | -
Glucuronate transport in via proton symport Hesperetin 7-O-Glucuronide 3-Sulfate | H+ [extracellular space] + Hesperetin 7-O-Glucuronide 3-Sulfate [extracellular space] -> H+ [cytosol] + Hesperetin 7-O-Glucuronide 3-Sulfate [cytosol] | several | - | - | -
beta-glucuronidase reaction product export Hesperetin 7-O-Sulfate | Hesperetin 7-O-Sulfate [cytosol] -> Hesperetin 7-O-Sulfate [extracellular space] | several | - | - | -
beta-glucuronidase reaction product export Hesperetin | Hesperetin [cytosol] -> Hesperetin [extracellular space] | several | - | - | -
Glucuronate transport in via proton symport ibuprofen acyl glucuronide | H+ [extracellular space] + ibuprofen acyl glucuronide [extracellular space] -> H+ [cytosol] + ibuprofen acyl glucuronide [cytosol] | several | - | - | -
beta-glucuronidase reaction product export ibuprofen-S | ibuprofen-S [cytosol] -> ibuprofen-S [extracellular space] | several | - | - | -
L-isoleucine transport via ABC system | ATP [cytosol] + H2O [cytosol] + L-isoleucine [extracellular space] -> ADP [cytosol] + H+ [cytosol] + L-isoleucine [cytosol] + phosphate [cytosol] | several | - | 1105242.3.1341_24.peg or 1105242.3.1342_25.peg or 1105242.3.1343_26.peg or 1105242.3.1344_23.peg or 1105242.3.1345_22.peg | -
Transport of L-Isoleucine  via Diffusion | L-isoleucine [extracellular space] <-> L-isoleucine [cytosol] | several | - | 1105242.3.572_29.peg | -
L isoleucine transport in via proton symport | H+ [extracellular space] + L-isoleucine [extracellular space] -> H+ [cytosol] + L-isoleucine [cytosol] | several | - | SAG0216_RS115025 or SAG0216_RS116040 | -
Transport of L-Isoleucine  via Sodium Symport | L-isoleucine [extracellular space] + Sodium [extracellular space] -> L-isoleucine [cytosol] + Sodium [cytosol] | several | - | 1105242.3.1396_27.peg | -
Glucuronate transport in via proton symport Indomethacin Glucuronide | H+ [extracellular space] + Indomethacin Glucuronide [extracellular space] -> H+ [cytosol] + Indomethacin Glucuronide [cytosol] | several | - | - | -
beta-glucuronidase reaction product export Indomethacin | Indomethacin [cytosol] -> Indomethacin [extracellular space] | several | - | - | -
Glucuronate transport in via proton symport Indanyl Glucuronide M1 | H+ [extracellular space] + Indanyl Glucuronide M1 [extracellular space] -> H+ [cytosol] + Indanyl Glucuronide M1 [cytosol] | several | - | - | -
beta-glucuronidase reaction product export Indinavir | Indinavir [cytosol] -> Indinavir [extracellular space] | several | - | - | -
Glucuronate transport in via proton symport Isosorbide 5-Mononitrate 2-Beta-D-Glucuronide | H+ [extracellular space] + Isosorbide 5-Mononitrate 2-Beta-D-Glucuronide [extracellular space] -> H+ [cytosol] + Isosorbide 5-Mononitrate 2-Beta-D-Glucuronide [cytosol] | several | - | - | -
beta-glucuronidase reaction product export Isosorbide 5-Mononitrate | Isosorbide 5-Mononitrate [cytosol] -> Isosorbide 5-Mononitrate [extracellular space] | several | - | - | -
Glucuronate transport in via proton symport Ketoprofen Glucuronide | H+ [extracellular space] + Ketoprofen Glucuronide [extracellular space] -> H+ [cytosol] + Ketoprofen Glucuronide [cytosol] | several | - | - | -
beta-glucuronidase reaction product export Ketoprofen (2-(3-Benzoylphenyl)Propionic Acid) | Ketoprofen (2-(3-Benzoylphenyl)Propionic Acid) [cytosol] -> Ketoprofen (2-(3-Benzoylphenyl)Propionic Acid) [extracellular space] | several | - | - | -
L-leucine transport via ABC system | ATP [cytosol] + H2O [cytosol] + L-leucine [extracellular space] -> ADP [cytosol] + H+ [cytosol] + L-leucine [cytosol] + phosphate [cytosol] | several | - | 1105242.3.1341_24.peg or 1105242.3.1342_25.peg or 1105242.3.1343_26.peg or 1105242.3.1344_23.peg or 1105242.3.1345_22.peg | -
L-leucine reversible transport via proton symport | H+ [extracellular space] + L-leucine [extracellular space] <-> H+ [cytosol] + L-leucine [cytosol] | several | - | SAG0216_RS115025 or SAG0216_RS116040 | -
Transport of L-Leucine via Sodium Symport | L-leucine [extracellular space] + Sodium [extracellular space] -> L-leucine [cytosol] + Sodium [cytosol] | several | - | 1105242.3.1396_27.peg | -
beta-glucuronidase reaction product export Losartan-E3174/ losartan-M6 | Losartan-E3174/ losartan-M6 [cytosol] -> Losartan-E3174/ losartan-M6 [extracellular space] | several | - | - | -
Glucuronate transport in via proton symport Losartan-N1-glucuronide | H+ [extracellular space] + Losartan-N1-glucuronide [extracellular space] -> H+ [cytosol] + Losartan-N1-glucuronide [cytosol] | several | - | - | -
Glucuronate transport in via proton symport Losartan-M4 (glucuronide derivative) | H+ [extracellular space] + Losartan-M4 (glucuronide derivative) [extracellular space] -> H+ [cytosol] + Losartan-M4 (glucuronide derivative) [cytosol] | several | - | - | -
Glucuronate transport in via proton symport Losartan-N2-glucuronide / Losartan-M7 | H+ [extracellular space] + Losartan-N2-glucuronide / Losartan-M7 [extracellular space] -> H+ [cytosol] + Losartan-N2-glucuronide / Losartan-M7 [cytosol] | several | - | - | -
beta-glucuronidase reaction product export Losartan | Losartan [cytosol] -> Losartan [extracellular space] | several | - | - | -
L-lysine reversible transport via proton symport | H+ [extracellular space] + L-lysine [extracellular space] <-> H+ [cytosol] + L-lysine [cytosol] | several | - | 1105242.3.8_25.peg | -
L-Lactate Reversible Transport via Proton Symport | H+ [extracellular space] + L-lactate [extracellular space] <-> H+ [cytosol] + L-lactate [cytosol] | several | - | - | -
maltohexaose transport via ABC system | ATP [cytosol] + H2O [cytosol] + Maltohexaose [extracellular space] -> ADP [cytosol] + H+ [cytosol] + Maltohexaose [cytosol] + phosphate [cytosol] | several | - | SAG0216_RS119765 or SAG0216_RS119760 or SAG0216_RS119770 | -
Maltotriose transport via ABC system | ATP [cytosol] + H2O [cytosol] + maltotriose [extracellular space] -> ADP [cytosol] + H+ [cytosol] + maltotriose [cytosol] + phosphate [cytosol] | several | 3.6.3 | unknown gene and SAG0216_RS119765 and SAG0216_RS119770 and SAG0216_RS119760 | -
maltose transport via ABC system | ATP [cytosol] + H2O [cytosol] + Maltose [extracellular space] -> ADP [cytosol] + H+ [cytosol] + Maltose [cytosol] + phosphate [cytosol] | several | 3.6.3.19 | unknown genes and SAG0216_RS121465) or SAG0216_RS113345 or (SAG0216_RS119770 and SAG0216_RS119760 and SAG0216_RS119765) | -
maltose transport via PEP:Pyr PTS | Maltose [extracellular space] + Phosphoenolpyruvate [cytosol] -> Maltose 6-phosphate [cytosol] + Pyruvate [cytosol] | several | - | unknown gene and SAG0216_RS117155 and SAG0216_RS113180 and SAG0216_RS113180 | -
mannotriose transport via ABC transporter | ATP [cytosol] + H2O [cytosol] + mannotriose (beta-1,4) [extracellular space] -> ADP [cytosol] + H+ [cytosol] + mannotriose (beta-1,4) [cytosol] + phosphate [cytosol] | several | - | - | -
D-mannose transport via PEP:Pyr PTS | D-Mannose [extracellular space] + Phosphoenolpyruvate [cytosol] -> D-Mannose 6-phosphate [cytosol] + Pyruvate [cytosol] | several | - | (SAG0216_RS119175 or SAG0216_RS113225) or (SAG0216_RS119180 and SAG0216_RS119185 and SAG0216_RS117155 and SAG0216_RS119185 and unknown gene) | -
Glucuronate transport in via proton symport Midazolam-glucuronide | H+ [extracellular space] + Midazolam-Glucuronide [extracellular space] -> H+ [cytosol] + Midazolam-Glucuronide [cytosol] | several | - | - | -
Glucuronate transport in via proton symport Midazolam Glucuronide | H+ [extracellular space] + Midazolam Glucuronide [extracellular space] -> H+ [cytosol] + Midazolam Glucuronide [cytosol] | several | - | - | -
beta-glucuronidase reaction product export Midazolam | Midazolam [cytosol] -> Midazolam [extracellular space] | several | - | - | -
L-methionyl-L-alanine transport via ABC system | ATP [cytosol] + H2O [cytosol] + L-methionyl-L-alanine [extracellular space] -> ADP [cytosol] + H+ [cytosol] + L-methionyl-L-alanine [cytosol] + phosphate [cytosol] | several | - | SAG0216_RS121575 or (SAG0216_RS119460 or SAG0216_RS121585) or (SAG0216_RS121580 or SAG0216_RS119465) or (SAG0216_RS121595 or SAG0216_RS114430) | -
D-methionine transport via ABC system | ATP [cytosol] + H2O [cytosol] + D-Methionine [extracellular space] -> ADP [cytosol] + H+ [cytosol] + D-Methionine [cytosol] + phosphate [cytosol] | several | - | unknown gene and (SAG0216_RS114465 or SAG0216_RS115000 or SAG0216_RS117375) and (SAG0216_RS115015 or SAG0216_RS117380) | -
L-methionine S-oxide transport via ABC system | ATP [cytosol] + H2O [cytosol] + L-Methionine Sulfoxide [extracellular space] -> ADP [cytosol] + H+ [cytosol] + L-Methionine Sulfoxide [cytosol] + phosphate [cytosol] | several | - | (SAG0216_RS115015 or SAG0216_RS117380) and (SAG0216_RS117375 or SAG0216_RS114465 or SAG0216_RS115000) and unknown gene | -
L-methionine R-oxide transport via ABC system | ATP [cytosol] + H2O [cytosol] + L-methionine-R-sulfoxide [extracellular space] -> ADP [cytosol] + H+ [cytosol] + L-methionine-R-sulfoxide [cytosol] + phosphate [cytosol] | several | - | (SAG0216_RS117380 or SAG0216_RS115015) and (SAG0216_RS114465 or SAG0216_RS115000 or SAG0216_RS117375) and unknown gene | -
L-methionine transport via ABC system | ATP [cytosol] + H2O [cytosol] + L-methionine [extracellular space] -> ADP [cytosol] + H+ [cytosol] + L-methionine [cytosol] + phosphate [cytosol] | several | - | 1105242.3.1392_28.peg or 1105242.3.1394_26.peg or 1105242.3.1855_23.peg or 1105242.3.1873_23.peg or 1105242.3.898_25.peg | -
Glucuronate transport in via proton symport Misonidazole Glucuronide | H+ [extracellular space] + Misonidazole Glucuronide [extracellular space] -> H+ [cytosol] + Misonidazole Glucuronide [cytosol] | several | - | - | -
beta-glucuronidase reaction product export Misonidazole | Misonidazole [cytosol] -> Misonidazole [extracellular space] | several | - | - | -
Menaquinone secretion (menaquinone 7) | Menaquinone 7 [extracellular space] -> Menaquinone 7 [cytosol] | several | - | - | -
mannitol transport via PEP:Pyr PTS | D-Mannitol [extracellular space] + Phosphoenolpyruvate [cytosol] -> D-Mannitol 1-phosphate [cytosol] + Pyruvate [cytosol] | several | - | unknown genes and SAG0216_RS117155 and unknown gene | -
manganese transport via ABC system | ATP [cytosol] + H2O [cytosol] + Mn2+ [extracellular space] -> ADP [cytosol] + H+ [cytosol] + Mn2+ [cytosol] + phosphate [cytosol] | several | 3.6.3.35 | SAG0216_RS116130 and SAG0216_RS116140 and unknown gene and SAG0216_RS116135 | -
manganese transport in via proton symport | H+ [extracellular space] + Mn2+ [extracellular space] -> H+ [cytosol] + Mn2+ [cytosol] | several | - | SAG0216_RS117515 | -
Glucuronate transport in via proton symport Morphine 3-Glucuronide | H+ [extracellular space] + Morphine 3-Glucuronide [extracellular space] -> H+ [cytosol] + Morphine 3-Glucuronide [cytosol] | several | - | - | -
Glucuronate transport in via proton symport Morphine 6-Glucuronide | H+ [extracellular space] + Morphine 6-Glucuronide [extracellular space] -> H+ [cytosol] + Morphine 6-Glucuronide [cytosol] | several | - | - | -
beta-glucuronidase reaction product export Morphine | Morphine [cytosol] -> Morphine [extracellular space] | several | - | - | -
Glucuronate transport in via proton symport Metronidazole Beta-D-Glucuronide | H+ [extracellular space] + Metronidazole Beta-D-Glucuronide [extracellular space] -> H+ [cytosol] + Metronidazole Beta-D-Glucuronide [cytosol] | several | - | - | -
beta-glucuronidase reaction product export Metronidazole | Metronidazole [cytosol] -> Metronidazole [extracellular space] | several | - | - | -
Nicotinic acid transport in via ABC transporter | ATP [cytosol] + H2O [cytosol] + Nicotinate [extracellular space] -> ADP [cytosol] + H+ [cytosol] + Nicotinate [cytosol] + phosphate [cytosol] | several | - | 1105242.3.1364.peg | -